One subsystem of Enterobacter-Hormaechei (paromita98/RECONSTRUCTION-OF-GENOME-SCALE-METABOLIC-MODEL), a genome-scale metabolic model of Enterobacter hormaechei: 3 reactions and 11 genes.

1. oxaloacetate carboxy-lyase (pyruvate-forming), EC 1.1.1.38
   H+ + Oxaloacetate => CO2 + Pyruvate  (cytosol)
   Genes: NZ_CP035385_1_2419401_2421095 or NZ_CP035385_1_2836616_2835981 or NZ_CP035385_1_3387697_3386489

2. D-4-Hydroxy-2-oxoglutarate glyoxylate-lyase, EC 4.1.2.55, 4.1.2.14
   (2R)-2-hydroxy-4-oxopentanedioate <=> Pyruvate + Glyoxalate  (cytosol)
   Genes: NZ_CP035385_1_2836616_2835981

3. 5-carboxymethyl-2-hydroxymuconic-semialdehyde:NAD+ oxidoreductase, EC 1.2.1.60
   H2O + NAD + 5-Carboxymethyl-2-hydroxymuconic semialdehyde <=> 2 H+ + NADH + 5-Carboxymethyl-2-hydroxymuconate  (cytosol)
   Genes: NZ_CP035385_1_1187028_1185559 or NZ_CP035385_1_2208877_2210373 or NZ_CP035385_1_2261572_2263008 or NZ_CP035385_1_2487326_2485905 or NZ_CP035385_1_3870163_3868730 or NZ_CP035385_1_4301117_4299681 or NZ_CP035385_1_4646031_4644496 or NZ_CP035385_1_590635_589244

Genes: NZ_CP035385_1_2419401_2421095, NZ_CP035385_1_2836616_2835981, NZ_CP035385_1_3387697_3386489, NZ_CP035385_1_1187028_1185559, NZ_CP035385_1_2208877_2210373, NZ_CP035385_1_2261572_2263008, NZ_CP035385_1_2487326_2485905, NZ_CP035385_1_3870163_3868730, NZ_CP035385_1_4301117_4299681, NZ_CP035385_1_4646031_4644496, NZ_CP035385_1_590635_589244

Subsystem: protocatechuate degradation I (meta-cleavage pathway)